C_beijerinckii_13821 (DriesClose/Validation-PaRMMoSaHN): UDP-N-acetylmuramoyl-pentapeptide biosynthesis I (meso-diaminopimelate containing)
Organism: an organism or community that the file does not name
10 reactions and 11 genes.

reaction | equation | compartment | EC | gene rule | PMID
rxn00193_c0: glutamate racemase | L-Glutamate <-> D-Glutamate | cytosol | 5.1.1.3 | EGBHEG_13935 or EGBHEG_22985 | -
rxn02008_c0: UDP-N-acetylmuramoyl-L-alanine:D-glutamate ligase(ADP-forming) | ATP + D-Glutamate + UDP-N-acetylmuramoyl-L-alanine -> Phosphate + H+ + ADP + UDP-N-acetylmuramoyl-L-alanyl-D-glutamate | cytosol | 6.3.2.9 | EGBHEG_22550 | -
rxn02011_c0: UDP-N-acetylmuramoyl-L-alanyl-D-glutamate:(L)-meso-2,6-diaminoheptanedioate gamma-ligase (ADP-forming) | ATP + meso-2,6-Diaminopimelate + UDP-N-acetylmuramoyl-L-alanyl-D-glutamate -> Phosphate + H+ + ADP + UDP-N-acetylmuramoyl-L-alanyl-D-gamma-glutamyl-meso-2-6-diaminopimelate | cytosol | 6.3.2.13 | EGBHEG_20235 or EGBHEG_21810 | -
rxn03164_c0: UDP-N-acetylmuramoyl-L-alanyl-D-glutamyl-meso-2,6-diaminoheptanedioate:D-alanyl-D-alanine ligase(ADP-forming) | ATP + Ala-Ala + UDP-N-acetylmuramoyl-L-alanyl-D-gamma-glutamyl-meso-2-6-diaminopimelate -> Phosphate + H+ + ADP + UDP-N-acetylmuramoyl-L-alanyl-D-glutamyl-6-carboxy-L-lysyl-D-alanyl- D-alanine | cytosol | 6.3.2.10 | EGBHEG_21815 | -
rxn00461_c0: Phosphoenolpyruvate:UDP-N-acetyl-D-glucosamine 1-carboxyvinyl-transferase | Phosphoenolpyruvate + UDP-N-acetylglucosamine -> Phosphate + UDP-N-acetylglucosamine enolpyruvate | cytosol | 2.5.1.7 | EGBHEG_11655 or EGBHEG_24780 | -
rxn02284_c0: UDP-N-acetylmuramate:NADP+ oxidoreductase | H+ + NADH + UDP-N-acetylglucosamine enolpyruvate -> NAD + UDP-MurNAc | cytosol | 1.3.1.98, 1.1.1.158 | EGBHEG_06815 | -
rxn02286_c0: UDP-N-acetylmuramate:L-alanine ligase (ADP-forming) | ATP + L-Alanine + UDP-MurNAc -> Phosphate + H+ + ADP + UDP-N-acetylmuramoyl-L-alanine | cytosol | 6.3.2.8 | EGBHEG_22760 | -
rxn02285_c0: UDP-N-acetylmuramate:NADP+ oxidoreductase | H+ + NADPH + UDP-N-acetylglucosamine enolpyruvate -> NADP + UDP-MurNAc | cytosol | 1.3.1.98, 1.1.1.158 | EGBHEG_06815 | -
rxn00851_c0: D-AlanineD-Alanine ligase (ADP-forming) | ATP + 2 D-Alanine -> Phosphate + H+ + ADP + Ala-Ala | cytosol | 6.3.2.4 | EGBHEG_25850 | -
rxn03140_c0: UDP-N-acetylmuramoyl-L-alanyl-D-glutamyl-L-lysine:alanyl-D-alanine ligase (ADP-forming) | ATP + Ala-Ala + UDP-N-acetylmuramoyl-L-alanyl-D-glutamyl-L-lysine -> Phosphate + H+ + ADP + UDP-N-acetylmuramoyl-L-alanyl-D-glutamyl-L-lysyl-D-alanyl-D-alanine | cytosol | 6.3.2.10 | EGBHEG_21815 | -

Genes: EGBHEG_13935, EGBHEG_22985, EGBHEG_11655, EGBHEG_24780, EGBHEG_25850, EGBHEG_22550, EGBHEG_20235, EGBHEG_21810, EGBHEG_06815, EGBHEG_22760, EGBHEG_21815